One subsystem of SRR9220139.asm1 (Gibbons-Lab/2021_microbiome_course_data), a genome-scale metabolic model of an organism or community that the file does not name: 5 reactions and 5 genes.
The model file names no subsystems; reactions are grouped by the subsystem or pathway that their identifiers have in BiGG, VMH, KEGG or MetaCyc, so a group may be only a fragment of its pathway.

1. 3  nucleotidase  guanosine 3  phosphate, EC 3.1.3.6
   Guanosine 3 phosphate + H2O <=> Guanosine + Phosphate  (cytosol)
   Genes: k141_19_17

2. Deoxycytidine kinase, EC 2.7.1.145, 2.7.1.213, 2.7.1.74
   ATP + Deoxycytidine => ADP + DCMP + H+  (cytosol)
   Genes: k141_198_24

3. Phosphoribosylformylglycinamidine synthase, EC 6.3.5.3
   ATP + N2-Formyl-N1-(5-phospho-D-ribosyl)glycinamide + L-Glutamine + H2O => ADP + 2-(Formamido)-N1-(5-phospho-D-ribosyl)acetamidine + L-Glutamate + 2 H+ + Phosphate  (cytosol)
   Genes: k141_264_38

4. Phosphoribosylaminoimidazole synthetase, EC 6.3.3.1
   ATP + 2-(Formamido)-N1-(5-phospho-D-ribosyl)acetamidine => ADP + 5-amino-1-(5-phospho-D-ribosyl)imidazole + H+ + Phosphate  (cytosol)
   Genes: k141_120_42

5. Uricase, EC 1.7.3.3
   2 H2O + O2 + Urate => Allantoin + CO2 + Hydrogen peroxide  (cytosol)
   Genes: k141_117_6

Subsystem: Nucleotides and nucleic acids